blankName (saracardoso/Metabolic_Models): Beta oxidation of even-chain fatty acids (mitochondrial)
Organism: Homo sapiens
59 reactions and 13 genes.

1. MAR03107, EC 1.3.8.7, 1.3.8.8, 1.3.8.9, 1.3.99.-
   docosanoyl-CoA + FAD => (2E)-docosenoyl-CoA + FADH2  (mitochondria)
   Genes: ACADVL or ACADL or ACADM or ACAD9

2. MAR03108, EC 4.2.1.17
   (2E)-docosenoyl-CoA + H2O => 3-hydroxydocosanoyl-CoA  (mitochondria)
   Genes: HADHA and EHHADH and ECHS1

3. MAR03109, EC 1.1.1.35, 1.1.1.211
   3-hydroxydocosanoyl-CoA + NAD+ => 3-oxodocosanoyl-CoA + H+ + NADH  (mitochondria)
   Genes: HSD17B10 and HADHA and HADH

4. MAR03110, EC 2.3.1.16, 1.1.1.211
   3-oxodocosanoyl-CoA + CoA => acetyl-CoA + eicosanoyl-CoA  (mitochondria)
   Genes: HADHA and HADHB and ACAA2

5. MAR03111, EC 1.3.8.7, 1.3.8.8, 1.3.8.9, 1.3.99.-
   eicosanoyl-CoA + FAD => (2E)-eicosenoyl-CoA + FADH2  (mitochondria)
   Genes: ACADVL or ACADL or ACADM or ACAD9

6. MAR03112, EC 4.2.1.17
   (2E)-eicosenoyl-CoA + H2O => 3-hydroxyeicosanoyl-CoA  (mitochondria)
   Genes: HADHA and EHHADH and ECHS1

7. MAR03113, EC 1.1.1.35, 1.1.1.211
   3-hydroxyeicosanoyl-CoA + NAD+ => 3-oxoeicosanoyl-CoA + H+ + NADH  (mitochondria)
   Genes: HSD17B10 and HADHA and HADH

8. MAR03114, EC 2.3.1.16, 1.1.1.211
   3-oxoeicosanoyl-CoA + CoA => acetyl-CoA + stearoyl-CoA  (mitochondria)
   Genes: HADHA and HADHB and ACAA2

9. MAR03115, EC 1.3.8.7, 1.3.8.8, 1.3.8.9, 1.3.99.-
   FAD + stearoyl-CoA => (2E)-octadecenoyl-CoA + FADH2  (mitochondria)
   Genes: ACADVL or ACADL or ACADM or ACAD9 Closed in the default model.

10. MAR03116, EC 4.2.1.17
   (2E)-octadecenoyl-CoA + H2O => 3-hydroxyoctadecanoyl-CoA  (mitochondria)
   Genes: HADHA and EHHADH and ECHS1

11. MAR03117, EC 1.1.1.35, 1.1.1.211
   3-hydroxyoctadecanoyl-CoA + NAD+ => 3-oxooctadecanoyl-CoA + H+ + NADH  (mitochondria)
   Genes: HSD17B10 and HADHA and HADH

12. MAR03118, EC 2.3.1.16, 1.1.1.211
   3-oxooctadecanoyl-CoA + CoA => acetyl-CoA + palmitoyl-CoA  (mitochondria)
   Genes: HADHA and HADHB and ACAA2

13. MAR03121, EC 1.3.8.7, 1.3.8.8, 1.3.8.9, 1.3.99.-
   FAD + palmitoyl-CoA => (2E)-hexadecenoyl-CoA + FADH2  (mitochondria)
   Genes: ACADVL or ACADL or ACADM or ACAD9
   Evidence: PMID 13295225, 1540149 Closed in the default model.

14. MAR03122, EC 4.2.1.17
   (2E)-hexadecenoyl-CoA + H2O => (S)-3-hydroxyhexadecanoyl-CoA  (mitochondria)
   Genes: HADHA and EHHADH and ECHS1
   Evidence: PMID 8012501, 8188243, 1550553

15. MAR03123, EC 1.1.1.35, 1.1.1.211
   (S)-3-hydroxyhexadecanoyl-CoA + NAD+ => 3-oxopalmitoyl-CoA + H+ + NADH  (mitochondria)
   Genes: HSD17B10 and HADHA and HADH
   Evidence: PMID 10231530, 10329704, 1550553, 1651711, 7150615, 8188243, 8687463, 9553139

16. MAR03125, EC 2.3.1.16, 1.1.1.211
   3-oxopalmitoyl-CoA + CoA => acetyl-CoA + myristoyl-CoA  (mitochondria)
   Genes: HADHA and HADHB and ACAA2
   Evidence: PMID 10706581, 1121274, 1679347, 3194209, 6378901, 8241273

17. MAR03128, EC 1.3.8.7, 1.3.8.8, 1.3.8.9, 1.3.99.-
   FAD + myristoyl-CoA => (2E)-tetradecenoyl-CoA + FADH2  (mitochondria)
   Genes: ACADVL or ACADL or ACADM or ACAD9
   Evidence: PMID 13295225, 1540149 Closed in the default model.

18. MAR03129, EC 4.2.1.17
   (2E)-tetradecenoyl-CoA + H2O => (S)-3-hydroxytetradecanoyl-CoA  (mitochondria)
   Genes: HADHA and EHHADH and ECHS1
   Evidence: PMID 8012501, 8188243, 1550553 Closed in the default model.

19. MAR03130, EC 1.1.1.35, 1.1.1.211
   (S)-3-hydroxytetradecanoyl-CoA + NAD+ => 3-oxotetradecanoyl-CoA + H+ + NADH  (mitochondria)
   Genes: HSD17B10 and HADHA and HADH
   Evidence: PMID 10231530, 10329704, 1550553, 1651711, 7150615, 8188243, 8687463, 9553139, 1550553

20. MAR03132, EC 2.3.1.16, 1.1.1.211
   3-oxotetradecanoyl-CoA + CoA => acetyl-CoA + lauroyl-CoA  (mitochondria)
   Genes: HADHA and HADHB and ACAA2
   Evidence: PMID 1121274, 1679347, 3194209, 6378901, 8241273, 1550553

21. MAR03135, EC 1.3.8.7, 1.3.8.8, 1.3.8.9, 1.3.99.-
   FAD + lauroyl-CoA => (2E)-dodecenoyl-CoA + FADH2  (mitochondria)
   Genes: ACADVL or ACADL or ACADM or ACAD9
   Evidence: PMID 13295225, 1540149 Closed in the default model.

22. MAR03136, EC 4.2.1.17
   (2E)-dodecenoyl-CoA + H2O => (S)-3-hydroxydodecanoyl-CoA  (mitochondria)
   Genes: HADHA and EHHADH and ECHS1
   Evidence: PMID 8012501, 8188243, 13295248

23. MAR03137, EC 1.1.1.35, 1.1.1.211
   (S)-3-hydroxydodecanoyl-CoA + NAD+ => 3-oxododecanoyl-CoA + H+ + NADH  (mitochondria)
   Genes: HSD17B10 and HADHA and HADH
   Evidence: PMID 10231530, 10329704, 1550553, 1651711, 7150615, 8188243, 8687463, 9553139, 8687463

24. MAR03139, EC 2.3.1.16, 1.1.1.211
   3-oxododecanoyl-CoA + CoA => acetyl-CoA + decanoyl-CoA  (mitochondria)
   Genes: HADHA and HADHB and ACAA2
   Evidence: PMID 1121274, 1679347, 3194209, 6378901, 8241273, 1550553

25. MAR03142, EC 1.3.8.7, 1.3.99.-
   decanoyl-CoA + FAD => (2E)-decenoyl-CoA + FADH2  (mitochondria)
   Genes: ACADM or ACAD9
   Evidence: PMID 13295225, 3597357 Closed in the default model.

26. MAR03143, EC 4.2.1.17
   (2E)-decenoyl-CoA + H2O => (S)-hydroxydecanoyl-CoA  (mitochondria)
   Genes: HADHA and EHHADH and ECHS1
   Evidence: PMID 8012501, 8188243, 13295248

27. MAR03144, EC 1.1.1.35, 1.1.1.211
   (S)-hydroxydecanoyl-CoA + NAD+ => 3-oxodecanoyl-CoA + H+ + NADH  (mitochondria)
   Genes: HSD17B10 and HADHA and HADH
   Evidence: PMID 10231530, 10329704, 1550553, 1651711, 7150615, 8188243, 8687463, 9553139, 8687463

28. MAR03146, EC 2.3.1.16, 1.1.1.211
   3-oxodecanoyl-CoA + CoA => acetyl-CoA + octanoyl-CoA  (mitochondria)
   Genes: HADHA and HADHB and ACAA2
   Evidence: PMID 1121274, 1679347, 3194209, 6378901, 8241273, 1550553

29. MAR03149, EC 1.3.8.7, 1.3.99.-
   FAD + octanoyl-CoA => (2E)-octenoyl-CoA + FADH2  (mitochondria)
   Genes: ACADM or ACAD9
   Evidence: PMID 13295225, 3597357 Closed in the default model.

30. MAR03150, EC 4.2.1.17
   (2E)-octenoyl-CoA + H2O => (S)-hydroxyoctanoyl-CoA  (mitochondria)
   Genes: HADHA and EHHADH and ECHS1
   Evidence: PMID 8012501, 8188243, 13295248

31. MAR03151, EC 1.1.1.35, 1.1.1.211
   (S)-hydroxyoctanoyl-CoA + NAD+ => 3-oxooctanoyl-CoA + H+ + NADH  (mitochondria)
   Genes: HSD17B10 and HADHA and HADH
   Evidence: PMID 10231530, 10329704, 1550553, 1651711, 7150615, 8188243, 8687463, 9553139, 8687463

32. MAR03153, EC 2.3.1.16, 1.1.1.211
   3-oxooctanoyl-CoA + CoA => acetyl-CoA + hexanoyl-CoA  (mitochondria)
   Genes: HADHA and HADHB and ACAA2
   Evidence: PMID 1121274, 1679347, 3194209, 6378901, 8241273, 1550553

33. MAR03156, EC 1.3.8.5
   FAD + hexanoyl-CoA => (2E)-hexenoyl-CoA + FADH2  (mitochondria)
   Genes: ACADSB
   Evidence: PMID 13295225, 3597357

34. MAR03157, EC 4.2.1.17
   (2E)-hexenoyl-CoA + H2O => (S)-hydroxyhexanoyl-CoA  (mitochondria)
   Genes: HADHA and EHHADH and ECHS1
   Evidence: PMID 8012501, 8188243, 13295248

35. MAR03158, EC 1.1.1.35, 1.1.1.211
   (S)-hydroxyhexanoyl-CoA + NAD+ => 3-oxohexanoyl-CoA + H+ + NADH  (mitochondria)
   Genes: HSD17B10 and HADHA and HADH
   Evidence: PMID 10231530, 10329704, 1550553, 1651711, 7150615, 8188243, 8687463, 9553139, 8687463

36. MAR03160, EC 2.3.1.16, 1.1.1.211
   3-oxohexanoyl-CoA + CoA => acetyl-CoA + butyryl-CoA  (mitochondria)
   Genes: HADHA and HADHB and ACAA2
   Evidence: PMID 10806397, 1121274, 1679347, 1735445, 1979337, 2048733, 3194209, 6378901, 8241273, 1550553

37. MAR03398, EC 4.2.1.17, 1.1.1.35, 1.1.1.211, 1.3.8.7, 1.3.8.8, 1.3.8.9, 2.3.1.16
   (9E)-tetradecenoyl-CoA + 6 CoA + 5 FAD + 6 H2O + 6 NAD+ => 7 acetyl-CoA + 5 FADH2 + 6 H+ + 6 NADH  (mitochondria)
   Genes: ACAA1 or HSD17B10 or ACADVL or HADHA or ACADL or ACADM or ECHS1 or HADHB or HADH or ACAA2 or ACAD9 Closed in the default model.

38. MAR03406, EC 4.2.1.17, 1.1.1.35, 1.1.1.211, 1.3.8.7, 1.3.8.8, 1.3.8.9, 2.3.1.16
   (13Z)-octadecenoyl-CoA + 8 CoA + 7 FAD + 8 H2O + 8 NAD+ => 9 acetyl-CoA + 7 FADH2 + 8 H+ + 8 NADH  (mitochondria)
   Genes: ACAA1 or HSD17B10 or ACADVL or HADHA or ACADL or ACADM or ECHS1 or HADHB or HADH or ACAA2 or ACAD9 Closed in the default model.

39. MAR03407, EC 4.2.1.17, 1.1.1.35, 1.1.1.211, 1.3.8.7, 1.3.8.8, 1.3.8.9, 2.3.1.16
   (9E)-octadecenoyl-CoA + 8 CoA + 7 FAD + 8 H2O + 8 NAD+ => 9 acetyl-CoA + 7 FADH2 + 8 H+ + 8 NADH  (mitochondria)
   Genes: ACAA1 or HSD17B10 or ACADVL or HADHA or ACADL or ACADM or ECHS1 or HADHB or HADH or ACAA2 or ACAD9 Closed in the default model.

40. MAR03408, EC 4.2.1.17, 1.1.1.35, 1.1.1.211, 1.3.8.7, 1.3.8.8, 1.3.8.9, 2.3.1.16
   (7Z)-octadecenoyl-CoA + 8 CoA + 7 FAD + 8 H2O + 8 NAD+ => 9 acetyl-CoA + 7 FADH2 + 8 H+ + 8 NADH  (mitochondria)
   Genes: ACAA1 or HSD17B10 or ACADVL or HADHA or ACADL or ACADM or ECHS1 or HADHB or HADH or ACAA2 or ACAD9 Closed in the default model.

41. MAR03409, EC 4.2.1.17, 1.1.1.35, 1.1.1.211, 1.3.8.7, 1.3.8.8, 1.3.8.9, 2.3.1.16
   (6Z,9Z)-octadecadienoyl-CoA + 8 CoA + 6 FAD + 8 H2O + 8 NAD+ => 9 acetyl-CoA + 6 FADH2 + 8 H+ + 8 NADH  (mitochondria)
   Genes: ACAA1 or HSD17B10 or ACADVL or HADHA or ACADL or ACADM or ECHS1 or HADHB or HADH or ACAA2 or ACAD9 Closed in the default model.

42. MAR03411, EC 4.2.1.17, 1.1.1.35, 1.1.1.211, 1.3.8.7, 1.3.8.8, 1.3.8.9, 2.3.1.16
   9-eicosenoyl-CoA + 9 CoA + 8 FAD + 9 H2O + 9 NAD+ => 10 acetyl-CoA + 8 FADH2 + 9 H+ + 9 NADH  (mitochondria)
   Genes: ACAA1 or HSD17B10 or ACADVL or HADHA or ACADL or ACADM or ECHS1 or HADHB or HADH or ACAA2 or ACAD9 Closed in the default model.

43. MAR03413, EC 4.2.1.17, 1.1.1.35, 1.1.1.211, 1.3.8.7, 1.3.8.8, 1.3.8.9, 2.3.1.16
   (8Z,11Z)-eicosadienoyl-CoA + 9 CoA + 7 FAD + 9 H2O + 9 NAD+ => 10 acetyl-CoA + 7 FADH2 + 9 H+ + 9 NADH  (mitochondria)
   Genes: ACAA1 or HSD17B10 or ACADVL or HADHA or ACADL or ACADM or ECHS1 or HADHB or HADH or ACAA2 or ACAD9 Closed in the default model.

44. MAR03414, EC 4.2.1.17, 1.1.1.35, 1.1.1.211, 1.3.8.7, 1.3.8.8, 1.3.8.9, 2.3.1.16
   (5Z,8Z,11Z)-eicosatrienoyl-CoA + 9 CoA + 6 FAD + 9 H2O + 9 NAD+ => 10 acetyl-CoA + 6 FADH2 + 9 H+ + 9 NADH  (mitochondria)
   Genes: ACAA1 or HSD17B10 or ACADVL or HADHA or ACADL or ACADM or ECHS1 or HADHB or HADH or ACAA2 or ACAD9 Closed in the default model.

45. MAR03416, EC 4.2.1.17, 1.1.1.35, 1.1.1.211, 1.3.8.7, 1.3.8.8, 1.3.8.9, 2.3.1.16
   (11Z)-docosenoyl-CoA + 10 CoA + 9 FAD + 10 H2O + 10 NAD+ => 11 acetyl-CoA + 9 FADH2 + 10 H+ + 10 NADH  (mitochondria)
   Genes: ACAA1 or HSD17B10 or ACADVL or HADHA or ACADL or ACADM or ECHS1 or HADHB or HADH or ACAA2 or ACAD9 Closed in the default model.

46. MAR03421, EC 4.2.1.17, 1.1.1.35, 1.1.1.211, 1.3.8.7, 1.3.8.8, 1.3.8.9, 2.3.1.16
   (7Z,10Z,13Z,16Z)-docosatetraenoyl-CoA + 10 CoA + 6 FAD + 10 H2O + 10 NAD+ => 11 acetyl-CoA + 6 FADH2 + 10 H+ + 10 NADH  (mitochondria)
   Genes: ACAA1 or HSD17B10 or ACADVL or HADHA or ACADL or ACADM or ECHS1 or HADHB or HADH or ACAA2 or ACAD9 Closed in the default model.

47. MAR03422, EC 4.2.1.17, 1.1.1.35, 1.1.1.211, 1.3.8.7, 1.3.8.8, 1.3.8.9, 2.3.1.16
   (4Z,7Z,10Z,13Z,16Z)-docosapentaenoyl-CoA + 10 CoA + 5 FAD + 10 H2O + 10 NAD+ => 11 acetyl-CoA + 5 FADH2 + 10 H+ + 10 NADH  (mitochondria)
   Genes: ACAA1 or HSD17B10 or ACADVL or HADHA or ACADL or ACADM or ECHS1 or HADHB or HADH or ACAA2 or ACAD9 Closed in the default model.

48. MAR03423, EC 4.2.1.17, 1.1.1.35, 1.1.1.211, 1.3.8.7, 1.3.8.8, 1.3.8.9, 2.3.1.16
   (11Z,14Z)-eicosadienoyl-CoA + 9 CoA + 7 FAD + 9 H2O + 9 NAD+ => 10 acetyl-CoA + 7 FADH2 + 9 H+ + 9 NADH  (mitochondria)
   Genes: ACAA1 or HSD17B10 or ACADVL or HADHA or ACADL or ACADM or ECHS1 or HADHB or HADH or ACAA2 or ACAD9 Closed in the default model.

49. MAR03424, EC 4.2.1.17, 1.1.1.35, 1.1.1.211, 1.3.8.7, 1.3.8.8, 1.3.8.9, 2.3.1.16
   (13Z,16Z)-docosadienoyl-CoA + 10 CoA + 8 FAD + 10 H2O + 10 NAD+ => 11 acetyl-CoA + 8 FADH2 + 10 H+ + 10 NADH  (mitochondria)
   Genes: ACAA1 or HSD17B10 or ACADVL or HADHA or ACADL or ACADM or ECHS1 or HADHB or HADH or ACAA2 or ACAD9 Closed in the default model.

50. MAR03425, EC 4.2.1.17, 1.1.1.35, 1.1.1.211, 1.3.8.7, 1.3.8.8, 1.3.8.9, 2.3.1.16
   10,13,16-docosatrienoyl-CoA + 10 CoA + 7 FAD + 10 H2O + 10 NAD+ => 11 acetyl-CoA + 7 FADH2 + 10 H+ + 10 NADH  (mitochondria)
   Genes: ACAA1 or HSD17B10 or ACADVL or HADHA or ACADL or ACADM or ECHS1 or HADHB or HADH or ACAA2 or ACAD9 Closed in the default model.

51. MAR03426, EC 4.2.1.17, 1.1.1.35, 1.1.1.211, 1.3.8.7, 1.3.8.8, 1.3.8.9, 2.3.1.16
   8 CoA + 5 FAD + 8 H2O + linolenoyl-CoA + 8 NAD+ => 9 acetyl-CoA + 5 FADH2 + 8 H+ + 8 NADH  (mitochondria)
   Genes: ACAA1 or HSD17B10 or ACADVL or HADHA or ACADL or ACADM or ECHS1 or HADHB or HADH or ACAA2 or ACAD9 Closed in the default model.

52. MAR09719, EC 4.2.1.17, 1.1.1.35, 1.1.1.211, 1.3.8.7, 1.3.8.8, 1.3.8.9, 2.3.1.16
   (6Z,9Z,12Z,15Z)-octadecatetraenoyl-CoA + 8 CoA + 4 FAD + 8 H2O + 8 NAD+ => 9 acetyl-CoA + 4 FADH2 + 8 H+ + 8 NADH  (mitochondria)
   Genes: ACAA1 or HSD17B10 or ACADVL or HADHA or ACADL or ACADM or ECHS1 or HADHB or HADH or ACAA2 or ACAD9 Closed in the default model.

53. MAR03427, EC 4.2.1.17, 1.1.1.35, 1.1.1.211, 1.3.8.7, 1.3.8.8, 1.3.8.9, 2.3.1.16
   (8Z,11Z,14Z,17Z)-eicosatetraenoyl-CoA + 9 CoA + 5 FAD + 9 H2O + 9 NAD+ => 10 acetyl-CoA + 5 FADH2 + 9 H+ + 9 NADH  (mitochondria)
   Genes: ACAA1 or HSD17B10 or ACADVL or HADHA or ACADL or ACADM or ECHS1 or HADHB or HADH or ACAA2 or ACAD9 Closed in the default model.

54. MAR03428, EC 4.2.1.17, 1.1.1.35, 1.1.1.211, 1.3.8.7, 1.3.8.8, 1.3.8.9, 2.3.1.16
   (5Z,8Z,11Z,14Z,17Z)-eicosapentaenoyl-CoA + 9 CoA + 4 FAD + 9 H2O + 9 NAD+ => 10 acetyl-CoA + 4 FADH2 + 9 H+ + 9 NADH  (mitochondria)
   Genes: ACAA1 or HSD17B10 or ACADVL or HADHA or ACADL or ACADM or ECHS1 or HADHB or HADH or ACAA2 or ACAD9 Closed in the default model.

55. MAR03429, EC 4.2.1.17, 1.1.1.35, 1.1.1.211, 1.3.8.7, 1.3.8.8, 1.3.8.9, 2.3.1.16
   (7Z,10Z,13Z,16Z,19Z)-docosapentaenoyl-CoA + 10 CoA + 5 FAD + 10 H2O + 10 NAD+ => 11 acetyl-CoA + 5 FADH2 + 10 H+ + 10 NADH  (mitochondria)
   Genes: ACAA1 or HSD17B10 or ACADVL or HADHA or ACADL or ACADM or ECHS1 or HADHB or HADH or ACAA2 or ACAD9 Closed in the default model.

56. MAR03430, EC 4.2.1.17, 1.1.1.35, 1.1.1.211, 1.3.8.7, 1.3.8.8, 1.3.8.9, 2.3.1.16
   (4Z,7Z,10Z,13Z,16Z,19Z)-docosahexaenoyl-CoA + 10 CoA + 4 FAD + 10 H2O + 10 NAD+ => 11 acetyl-CoA + 4 FADH2 + 10 H+ + 10 NADH  (mitochondria)
   Genes: ACAA1 or HSD17B10 or ACADVL or HADHA or ACADL or ACADM or ECHS1 or HADHB or HADH or ACAA2 or ACAD9 Closed in the default model.

57. MAR03431, EC 4.2.1.17, 1.1.1.35, 1.1.1.211, 1.3.8.7, 1.3.8.8, 1.3.8.9, 2.3.1.16
   (11Z,14Z,17Z)-eicosatrienoyl-CoA + 9 CoA + 6 FAD + 9 H2O + 9 NAD+ => 10 acetyl-CoA + 6 FADH2 + 9 H+ + 9 NADH  (mitochondria)
   Genes: ACAA1 or HSD17B10 or ACADVL or HADHA or ACADL or ACADM or ECHS1 or HADHB or HADH or ACAA2 or ACAD9 Closed in the default model.

58. MAR03432, EC 4.2.1.17, 1.1.1.35, 1.1.1.211, 1.3.8.7, 1.3.8.8, 1.3.8.9, 2.3.1.16
   13,16,19-docosatrienoyl-CoA + 10 CoA + 7 FAD + 10 H2O + 10 NAD+ => 11 acetyl-CoA + 7 FADH2 + 10 H+ + 10 NADH  (mitochondria)
   Genes: ACAA1 or HSD17B10 or ACADVL or HADHA or ACADL or ACADM or ECHS1 or HADHB or HADH or ACAA2 or ACAD9 Closed in the default model.

59. MAR03433, EC 4.2.1.17, 1.1.1.35, 1.1.1.211, 1.3.8.7, 1.3.8.8, 1.3.8.9, 2.3.1.16
   10,13,16,19-docosatetraenoyl-CoA + 10 CoA + 6 FAD + 10 H2O + 10 NAD+ => 11 acetyl-CoA + 6 FADH2 + 10 H+ + 10 NADH  (mitochondria)
   Genes: ACAA1 or HSD17B10 or ACADVL or HADHA or ACADL or ACADM or ECHS1 or HADHB or HADH or ACAA2 or ACAD9 Closed in the default model.